AGORA2 Staphylococcus aureus M0306: Terpenoid backbone biosynthesis
Organism: Staphylococcus aureus M0306
8 reactions and 5 genes.

- Glyceraldehyde 3-phosphate + H+ + Pyruvate -> CO2 + 1-deoxy-D-xylulose 5-phosphate in the cytosol. 1-deoxy-D-xylulose 5-phosphate synthase (EC 4.1.3.37), no gene assigned.
- 2-trans,6-trans,10-trans-geranylgeranyl diphosphate(3-) + Isopentenyl diphosphate -> all-trans-Pentaprenyl diphosphate + Diphosphate in the cytosol. geranylgeranyltranstransferase (EC 2.5.1.81), encoded by UGQ_RS11250 or UGQ_RS11260.
- Isopentenyl diphosphate + all-trans-Pentaprenyl diphosphate -> all-trans-Hexaprenyl diphosphate + Diphosphate in the cytosol. trans-pentaprenyltranstransferase (EC 2.5.1.90), encoded by UGQ_RS11250 or UGQ_RS11260.
- all-trans-Hexaprenyl diphosphate + Isopentenyl diphosphate -> all-trans-Heptaprenyl diphosphate + Diphosphate in the cytosol. trans-hexaprenyltranstransferase (EC 2.5.1.30), encoded by UGQ_RS11260 and UGQ_RS11250.
- all-trans-Heptaprenyl diphosphate + Isopentenyl diphosphate -> all-trans-Octaprenyl diphosphate + Diphosphate in the cytosol. all-trans-Heptaprenyltransferase (EC 2.5.1.90), no gene assigned.
- 2-C-methyl-D-erythritol 4-phosphate + CTP + H+ -> 4-(cytidine 5-diphospho)-2-C-methyl-D-erythritol + Diphosphate in the cytosol. 2-C-methyl-D-erythritol 4-phosphate cytidylyltransferase (EC 2.7.7.60), encoded by UGQ_RS05090 or UGQ_RS05070.
- 4-(cytidine 5-diphospho)-2-C-methyl-D-erythritol + ATP -> 2-phospho-4-(cytidine 5-diphospho)-2-C-methyl-D-erythritol + ADP + H+ in the cytosol. 4-(cytidine 5-diphospho)-2-C-methyl-D-erythritol kinase (EC 2.7.1.148), encoded by UGQ_RS06140.
- Farnesyl diphosphate + 4 Isopentenyl diphosphate -> all-trans-Heptaprenyl diphosphate + 4 Diphosphate in the cytosol. prenyl transferase (EC 2.5.1.30), no gene assigned.